Fatty acid biosynthesis in an organism or community that the file does not name
Subsystem of ModelinRefCondition_3mob_c (bgoli/cbmpy-dev), a genome-scale metabolic model of an organism or community that the file does not name. It holds 30 reactions.
The model file names no subsystems; reactions are grouped by the subsystem or pathway that their identifiers have in BiGG, VMH, KEGG or MetaCyc, so a group may be only a fragment of its pathway.

- 2 H+ + O2 + Octadecanoyl-ACP (n-C18_0ACP) + 2 Reduced ferredoxin → 2 H2O + cis-octadec-9-enoyl-[acyl-carrier protein] (n-C18_1) + 2 Oxidized ferredoxin in the cytosol. stearoyl-CoA desaturase (delta-9 desaturase), no gene assigned.
- cis-octadec-9-enoyl-[acyl-carrier protein] (n-C18_1) + Glycerol 3-phosphate → acyl carrier protein + 1-octadec-9-enoyl-sn-glycerol 3-phosphate in the cytosol. glycerol-3-phosphate acyltransferase (C18_1), no gene assigned.
- 1-octadec-9-enoyl-sn-glycerol 3-phosphate + cis-octadec-9-enoyl-[acyl-carrier protein] (n-C18_1) → acyl carrier protein + 1,2-dioctadec-9-enoyl-sn-glycerol 3-phosphate in the cytosol. 1-octadec-enoyl-sn-glycerol 3-phosphate O-acyltransferase (n-C18_1), no gene assigned.
- H+ + 1,2-dioctadec-9-enoyl-sn-glycerol 3-phosphate + CTP → Diphosphate + CDP-1,2-dioctadec-9-enoylglycerol in the cytosol. CDP-diacylglycerol synthetase (n-C18_1), no gene assigned.
- CDP-1,2-dioctadec-9-enoylglycerol + Glycerol 3-phosphate → H+ + CMP + Phosphatidylglycerophosphate (dioctadec-9-enoyl, n-C18_1) in the cytosol. Phosphatidylglycerol synthase (n-C18_1), no gene assigned.
- H2O + Phosphatidylglycerophosphate (dioctadec-9-enoyl, n-C18_1) → Phosphate + Phosphatidylglycerol (dioctadec-9-enoyl, n-C18_1) in the cytosol. phosphatidylglycerol phosphate phosphatase (n-C18_1), no gene assigned.
- 2 H+ + O2 + cis-octadec-9-enoyl-[acyl-carrier protein] (n-C18_1) + 2 Reduced ferredoxin → 2 H2O + linoleoyl-ACP (n-C18_2ACP) + 2 Oxidized ferredoxin in the cytosol. stearoyl-CoA desaturase (delta-12 desaturase), no gene assigned.
- 2 H+ + O2 + linoleoyl-ACP (n-C18_2ACP) + 2 Reduced ferredoxin → 2 H2O + G-linolenoilACP + 2 Oxidized ferredoxin in the cytosol. stearoyl-CoA desaturase (delta-6 desaturase), no gene assigned.
- 1-octadec-6-9-12trienoyl-sn-glycerol 3-phosphate + G-linolenoilACP → acyl carrier protein + 1,2-dioctadec-6-9-12-trienoyl-sn-glycerol 3-phosphate in the cytosol. 1-octadec-enoyl-sn-glycerol 3-phosphate O-acyltransferase (n-C18_3), no gene assigned.
- H+ + 1,2-dioctadec-6-9-12-trienoyl-sn-glycerol 3-phosphate + CTP → Diphosphate + CDP-1,2-dioctadec-6-9-12-trienoylglycerol in the cytosol. CDP-diacylglycerol synthetase (n-C18_3), no gene assigned.
- CDP-1,2-dioctadec-6-9-12-trienoylglycerol + Glycerol 3-phosphate → H+ + CMP + Phosphatidylglycerophosphate (dioctadec-6-9-12-trienoyl, n-C18_3) in the cytosol. Phosphatidylglycerol synthase (n-C18_3), no gene assigned.
- H2O + Phosphatidylglycerophosphate (dioctadec-6-9-12-trienoyl, n-C18_3) → Phosphate + Phosphatidylglycerol (dioctadec-6-9-12-trienoyl, n-C18_3) in the cytosol. phosphatidylglycerol phosphate phosphatase (n-C18_3), no gene assigned.
- G-linolenoilACP + Glycerol 3-phosphate → acyl carrier protein + 1-octadec-6-9-12trienoyl-sn-glycerol 3-phosphate in the cytosol. glycerol-3-phosphate acyltransferase (C18_4), no gene assigned.
- 1-octadec-9-12-dienoyl-sn-glycerol 3-phosphate + linoleoyl-ACP (n-C18_2ACP) → acyl carrier protein + 1,2-dioctadec-9-12-dienoyl-sn-glycerol 3-phosphate in the cytosol. 1-octadec-enoyl-sn-glycerol 3-phosphate O-acyltransferase (n-C18_2), no gene assigned.
- H+ + 1,2-dioctadec-9-12-dienoyl-sn-glycerol 3-phosphate + CTP → Diphosphate + CDP-1,2-dioctadec-9-12-dienoylglycerol in the cytosol. CDP-diacylglycerol synthetase (n-C18_2), no gene assigned.
- CDP-1,2-dioctadec-9-12-dienoylglycerol + Glycerol 3-phosphate → H+ + CMP + Phosphatidylglycerophosphate (dioctadec-9-12-dienoyl, n-C18_2) in the cytosol. Phosphatidylglycerol synthase (n-C18_2), no gene assigned.
- H2O + Phosphatidylglycerophosphate (dioctadec-9-12-dienoyl, n-C18_2) → Phosphate + Phosphatidylglycerol (dioctadec-9-12-dienoyl, n-C18_2) in the cytosol. phosphatidylglycerol phosphate phosphatase (n-C18_2), no gene assigned.
- 2 H+ + O2 + linoleoyl-ACP (n-C18_2ACP) + 2 Reduced ferredoxin → 2 H2O + 2 Oxidized ferredoxin + A-lineloyl-ACP (n-C18_3ACP) in the cytosol. stearoyl-CoA desaturase (delta-15 desaturase), no gene assigned.
- A-lineloyl-ACP (n-C18_3ACP) + Glycerol 3-phosphate → acyl carrier protein + 1-octadec-9-12-15-trienoyl-sn-glycerol 3-phosphate in the cytosol. glycerol-3-phosphate acyltransferase (C18_3), no gene assigned.
- A-lineloyl-ACP (n-C18_3ACP) + 1-octadec-9-12-15-trienoyl-sn-glycerol 3-phosphate → acyl carrier protein + 1,2-dioctadec-9-12-15-trienoyl-sn-glycerol 3-phosphate in the cytosol. 1-octadec-enoyl-sn-glycerol 3-phosphate O-acyltransferase (n-C18_3), no gene assigned.
- H+ + 1,2-dioctadec-9-12-15-trienoyl-sn-glycerol 3-phosphate + CTP → Diphosphate + CDP-1,2-dioctadec-9-12-15-trienoylglycerol in the cytosol. CDP-diacylglycerol synthetase (n-C18_3), no gene assigned.
- CDP-1,2-dioctadec-9-12-15-trienoylglycerol + Glycerol 3-phosphate → H+ + CMP + Phosphatidylglycerophosphate (dioctadec-9-12-15-trienoyl, n-C18_3) in the cytosol. Phosphatidylglycerol synthase (n-C18_3), no gene assigned.
- H2O + Phosphatidylglycerophosphate (dioctadec-9-12-15-trienoyl, n-C18_3) → Phosphate + Phosphatidylglycerol (dioctadec-9-12-15-trienoyl, n-C18_3) in the cytosol. phosphatidylglycerol phosphate phosphatase (n-C18_3), no gene assigned.
- 2 H+ + O2 + 2 Reduced ferredoxin + A-lineloyl-ACP (n-C18_3ACP) → 2 H2O + OctadecatetraenoilACP + 2 Oxidized ferredoxin in the cytosol. stearoyl-CoA desaturase (delta-6 desaturase), no gene assigned.
- OctadecatetraenoilACP + Glycerol 3-phosphate → acyl carrier protein + 1-octadec-6-9-12-15-tetraenoyl-sn-glycerol 3-phosphate in the cytosol. glycerol-3-phosphate acyltransferase (C18_3), no gene assigned.
- 1-octadec-6-9-12-15-tetraenoyl-sn-glycerol 3-phosphate + OctadecatetraenoilACP → acyl carrier protein + 1,2-dioctadec-6-9-12-15-tetraenoyl-sn-glycerol 3-phosphate in the cytosol. 1-octadec-enoyl-sn-glycerol 3-phosphate O-acyltransferase (n-C18_4), no gene assigned.
- H+ + 1,2-dioctadec-6-9-12-15-tetraenoyl-sn-glycerol 3-phosphate + CTP → Diphosphate + CDP-1,2-dioctadec-6-9-12-15-tetraenoylglycerol in the cytosol. CDP-diacylglycerol synthetase (n-C18_4), no gene assigned.
- CDP-1,2-dioctadec-6-9-12-15-tetraenoylglycerol + Glycerol 3-phosphate → H+ + CMP + Phosphatidylglycerophosphate (dioctadec-6-9-12-15-tetraenoyl, n-C18_4) in the cytosol. Phosphatidylglycerol synthase (n-C18_4), no gene assigned.
- H2O + Phosphatidylglycerophosphate (dioctadec-6-9-12-15-tetraenoyl, n-C18_4) → Phosphate + Phosphatidylglycerol (dioctadec-6-9-12-15-tetraenoyl, n-C18_4) in the cytosol. phosphatidylglycerol phosphate phosphatase (n-C18_4), no gene assigned.
- linoleoyl-ACP (n-C18_2ACP) + Glycerol 3-phosphate → acyl carrier protein + 1-octadec-9-12-dienoyl-sn-glycerol 3-phosphate in the cytosol. glycerol-3-phosphate acyltransferase (C18_2), no gene assigned.